BiGGr 562_16328: Histidine Metabolism
Organism: Escherichia coli (genome 562.16328)
10 reactions and 9 genes.
The model file names no subsystems; reactions are grouped by the subsystem or pathway that their identifiers have in BiGG, VMH, KEGG or MetaCyc, so a group may be only a fragment of its pathway.

reaction | equation | compartment | EC | gene rule | PMID
phosphoribosylpyrophosphate synthetase | ATP(4-) + D-ribofuranose 5-phosphate(2-) <=> adenosine 5'-monophosphate(2-) + hydron + 5-O-phosphonato-alpha-D-ribofuranosyl diphosphate(5-) | cytosol | 2.7.6.1 | HMEHKHHG_03180 | -
ATP phosphoribosyltransferase | ATP(4-) + 5-O-phosphonato-alpha-D-ribofuranosyl diphosphate(5-) => diphosphate(3-) + 1-(5-phospho-beta-D-ribosyl)-ATP(6-) | cytosol | 2.4.2.17 | HMEHKHHG_02149 | -
phosphoribosyl-ATP pyrophosphatase | H2O + 1-(5-phospho-beta-D-ribosyl)-ATP(6-) => hydron + diphosphate(3-) + 1-(5-phosphonato-beta-D-ribosyl)-5'-AMP(4-) | cytosol | 3.6.1.31 | HMEHKHHG_02142 | -
phosphoribosyl-AMP cyclohydrolase | H2O + 1-(5-phosphonato-beta-D-ribosyl)-5'-AMP(4-) => 1-(5-phospho-beta-D-ribosyl)-5-[(5-phospho-beta-D-ribosylamino)methylideneamino]imidazole-4-carboxamide(4-) | cytosol | 3.5.4.19 | HMEHKHHG_02142 | -
1-(5-phosphoribosyl)-5-[(5-phosphoribosylamino)methylideneamino)imidazole-4-carboxamide isomerase | 1-(5-phospho-beta-D-ribosyl)-5-[(5-phospho-beta-D-ribosylamino)methylideneamino]imidazole-4-carboxamide(4-) <=> 5-[(5-phospho-1-deoxy-D-ribulos-1-ylimino)methylamino]-1-(5-phospho-beta-D-ribosyl)imidazole-4-carboxamide(4-) | cytosol | 5.3.1.16 | HMEHKHHG_02144 | -
Imidazole-glycerol-3-phosphate synthase | L-glutamine + 5-[(5-phospho-1-deoxy-D-ribulos-1-ylimino)methylamino]-1-(5-phospho-beta-D-ribosyl)imidazole-4-carboxamide(4-) => 5-amino-1-(5-phospho-D-ribosyl)imidazole-4-carboxamide(2-) + D-erythro-1-(imidazol-4-yl)glycerol 3-phosphate(2-) + L-glutamate(1-) + hydron | cytosol | 2.4.2.-, 4.1.3.-, 4.3.2. | HMEHKHHG_02145 and HMEHKHHG_02143 | -
imidazoleglycerol-phosphate dehydratase | D-erythro-1-(imidazol-4-yl)glycerol 3-phosphate(2-) => H2O + 3-(imidazol-4-yl)-2-oxopropyl phosphate(2-) | cytosol | 4.2.1.19 | HMEHKHHG_02146 | -
histidinol-phosphate transaminase | L-glutamate(1-) + 3-(imidazol-4-yl)-2-oxopropyl phosphate(2-) => 2-oxoglutarate(2-) + L-histidinol phosphate(1-) | cytosol | 2.6.1.9 | HMEHKHHG_02147 | -
histidinol-phosphatase | H2O + L-histidinol phosphate(1-) => L-histidinol(1+) + phosphate | cytosol | - | HMEHKHHG_02146 | -
histidinol dehydrogenase | H2O + L-histidinol(1+) + 2 NAD(1-) => 3 hydron + L-histidine zwitterion + 2 NADH(2-) | cytosol | 1.1.1.23 | HMEHKHHG_02148 | -

Genes: HMEHKHHG_02149, HMEHKHHG_02148, HMEHKHHG_02146, HMEHKHHG_03180, HMEHKHHG_02142, HMEHKHHG_02144, HMEHKHHG_02147, HMEHKHHG_02145, HMEHKHHG_02143